Lactobacillus johnsonii strain W1 (Tjmoutinho/Lactobacillus): Terpenoid backbone biosynthesis
Organism: Lactobacillus johnsonii
9 reactions and 9 genes.
The model file names no subsystems; reactions are grouped by the subsystem or pathway that their identifiers have in BiGG, VMH, KEGG or MetaCyc, so a group may be only a fragment of its pathway.

1. ATP:(R)-mevalonate 5-phosphotransferase, EC 2.7.1.36
   ATP + Mevalonic acid <=> ADP + H+ + 5-phosphomevalonate  (cytosol)
   Genes: 33959_._153_._peg_._14 or 33959_._153_._peg_._808

2. ATP:(R)-5-phosphomevalonate phosphotransferase, EC 2.7.4.2
   ATP + H+ + 5-phosphomevalonate <=> ADP + 5-diphosphomevalonate  (cytosol)
   Genes: 33959_._153_._peg_._16

3. ATP:(R)-5-diphosphomevalonate carboxy-lyase (adding ATP; isopentenyl-diphosphate-forming), EC 4.1.1.33
   ATP + 5-diphosphomevalonate => ADP + Phosphate + CO2 + Isopentenyldiphosphate  (cytosol)
   Genes: 33959_._153_._peg_._15

4. trans,trans-Farnesyl-diphosphate:isopentenyl-diphosphate farnesyltranstransferase, EC 2.5.1.29
   Isopentenyldiphosphate + Farnesyldiphosphate => PPi + H+ + Geranylgeranyl diphosphate  (cytosol)
   Genes: 33959_._153_._peg_._593

5. Isopentenyl-diphosphate delta3-delta2-isomerase, EC 5.3.3.2
   Isopentenyldiphosphate <=> DMAPP  (cytosol)
   Genes: 33959_._153_._peg_._17

6. Dimethylallyl-diphosphate:isopentenyl-diphosphate, EC 2.5.1.1
   Isopentenyldiphosphate + DMAPP => PPi + H+ + Geranyldiphosphate  (cytosol)
   Genes: 33959_._153_._peg_._1014

7. Geranyl-diphosphate:isopentenyl-diphosphate geranyltrans-transferase, EC 2.5.1.10
   Isopentenyldiphosphate + Geranyldiphosphate => PPi + H+ + Farnesyldiphosphate  (cytosol)
   Genes: 33959_._153_._peg_._1014 or 33959_._153_._peg_._1014

8. Undecaprenyl diphosphate synthase, EC 2.5.1.31
   8 Isopentenyldiphosphate + Farnesyldiphosphate <=> 8 PPi + 8 H+ + Bactoprenyl diphosphate  (cytosol)
   Genes: 33959_._153_._peg_._962

9. (R)-Mevalonate:NAD+ oxidoreductase (CoA-acetylating), EC 1.1.1.88
   2 NAD + CoA + Mevalonic acid <=> 2 NADH + 2 H+ + HMG-CoA  (cytosol)
   Genes: 33959_._153_._peg_._1496